Nitrogen cycle - Salipaludibacillus sp. LMS25
KEGG pathway slms01310
Organism: Salipaludibacillus sp. LMS25 (Prokaryotes > Bacteria > Bacilli > Salipaludibacillus)
Genes are placed on KEGG's reference pathway by orthology. The organism may not use every step.
Class: Pathway map

Assimilatory nitrate reduction, nitrate => ammonia (module M00531, complete in this genome):
1) Nitrate => Nitrite. Nitrite + Acceptor + H2O <=> Nitrate + Reduced acceptor (R00798, EC 1.7.99.-). Catalysed by assimilatory nitrate reductase catalytic subunit: MM221_01950, MM221_11520.
2) Nitrite => Ammonia. Ammonia + 2 H2O + 6 Oxidized ferredoxin <=> Nitrite + 6 Reduced ferredoxin + 6 H+ (R00790, EC 1.7.7.1). Catalysed by ferredoxin-nitrite reductase: MM221_17395. Alternatively: Ammonia + 3 NAD+ + 2 H2O <=> Nitrite + 3 NADH + 3 H+ (R00787, EC 1.7.1.4). Catalysed by nitrite reductase [NAD(P)H] small subunit: nirD (MM221_11525), MM221_21110; nitrite reductase [NAD(P)H] large subunit: nirB (MM221_21115). Alternatively: Ammonia + 3 NADP+ + 2 H2O <=> Nitrite + 3 NADPH + 3 H+ (R00789, EC 1.7.1.4). Catalysed by nitrite reductase [NAD(P)H] small subunit: nirD, MM221_21110; nitrite reductase [NAD(P)H] large subunit: nirB.

Further reactions:
- Nitrite => Ammonia. Ammonia + 2 H2O + 6 Ferricytochrome c <=> Nitrite + 6 Ferrocytochrome c + 6 H+ (R05712, EC 1.7.2.2). Catalysed by cytochrome c nitrite reductase small subunit: MM221_08790.

Modules complete in this genome:
- Assimilatory nitrate reduction, nitrate => ammonia (M00531)
